Transport, extracellular in Bacillus atrophaeus BACI051 N (part 2 of 2)
Subsystem of AGORA2 Bacillus atrophaeus BACI051 N, a genome-scale metabolic model of Bacillus atrophaeus BACI051 N, version 2.01. It holds 191 reactions and 202 genes.

- ATP [cytosol] + Glycyl-L-tyrosine [extracellular space] + H2O [cytosol] => ADP [cytosol] + Glycyl-L-tyrosine [cytosol] + H+ [cytosol] + phosphate [cytosol]. Glycyl-L-tyrosine transport via ABC system, encoded by (BAC51N_RS06490 or BAC51N_RS03520 or BAC51N_RS02610) or (BAC51N_RS03530 or BAC51N_RS06460 or BAC51N_RS03555) or (BAC51N_RS06465 or BAC51N_RS03525) or (BAC51N_RS06470 or BAC51N_RS02605 or BAC51N_RS03540).
- Glycine [extracellular space] + H+ [extracellular space] <=> Glycine [cytosol] + H+ [cytosol]. Glycine Reversible Transport via Proton Symport, encoded by 876283.3.2416_7.peg or 876283.3.479_7.peg.
- Glycine [extracellular space] + Sodium [extracellular space] <=> Glycine [cytosol] + Sodium [cytosol]. glycine reversible transport via sodium symport, encoded by BAC51N_RS00125.
- H2O [extracellular space] <=> H2O [cytosol]. H2O Transport via Diffusion, no gene assigned.
- ATP [cytosol] + H2O [cytosol] + Protoheme [extracellular space] => ADP [cytosol] + H+ [cytosol] + Protoheme [cytosol] + phosphate [cytosol]. Heme transport via ABC system (EC 3.6.3.41), encoded by (BAC51N_RS13780 or BAC51N_RS10250) and (BAC51N_RS13790 or BAC51N_RS10240) and BAC51N_RS13785.
- ATP [cytosol] + H2O [cytosol] + hexanesulfonate [extracellular space] => ADP [cytosol] + H+ [cytosol] + hexanesulfonate [cytosol] + phosphate [cytosol]. hexanesulfonate transport via ABC system, encoded by BAC51N_RS05215 and BAC51N_RS05210 and BAC51N_RS05205.
- ATP [cytosol] + H2O [cytosol] + Hg2+ [cytosol] => ADP [cytosol] + H+ [cytosol] + Hg2+ [extracellular space] + phosphate [cytosol]. Mercury (Hg+2) ABC transporter, encoded by BAC51N_RS18400 or BAC51N_RS08135 or BAC51N_RS08130.
- L-histidine [cytosol] <=> L-histidine [extracellular space]. Transport of L-Histidine by Y+ Transporter, encoded by 876283.3.1794_16.peg.
- 4-Amino-5-hydroxymethyl-2-methylpyrimidine [extracellular space] + ATP [cytosol] + H2O [cytosol] => 4-Amino-5-hydroxymethyl-2-methylpyrimidine [cytosol] + ADP [cytosol] + H+ [cytosol] + phosphate [cytosol]. Hydroxymethylpyrimidine transport via ABC, encoded by 876283.3.3893_26.peg or 876283.3.3894_29.peg or 876283.3.3895_28.peg.
- Hypoxanthine [extracellular space] <=> Hypoxanthine [cytosol]. Hypoxanthine Transport, encoded by BAC51N_RS20415.
- H+ [extracellular space] + L-isoleucine [extracellular space] <=> H+ [cytosol] + L-isoleucine [cytosol]. L-isoleucine reversible transport via proton symport, encoded by BAC51N_RS20160.
- L-isoleucine [extracellular space] + Sodium [extracellular space] => L-isoleucine [cytosol] + Sodium [cytosol]. Transport of L-Isoleucine  via Sodium Symport, encoded by 876283.3.4217_27.peg.
- H+ [extracellular space] + myo-inositol [extracellular space] <=> H+ [cytosol] + myo-inositol [cytosol]. Transport of Inositol via Proton Symport (EC 2.6.1.42), encoded by (BAC51N_RS18045 or BAC51N_RS02465) or BAC51N_RS02520.
- ATP [cytosol] + H2O [cytosol] + Isethionic acid [extracellular space] => ADP [cytosol] + H+ [cytosol] + Isethionic acid [cytosol] + phosphate [cytosol]. isethionate transport via ABC system, encoded by BAC51N_RS05205 and BAC51N_RS05215 and BAC51N_RS05210.
- Isoniazid [extracellular space] <=> Isoniazid [cytosol]. Isoniazid permease, no gene assigned.
- H+ [extracellular space] + Lactulose [extracellular space] <=> H+ [cytosol] + Lactulose [cytosol]. Lactulose transport via proton symport, no gene assigned.
- ATP [cytosol] + H2O [cytosol] + Lactose [extracellular space] => ADP [cytosol] + H+ [cytosol] + Lactose [cytosol] + phosphate [cytosol]. lactose transport via ABC system (import), encoded by BAC51N_RS17630 and BAC51N_RS17635 and BAC51N_RS17625.
- L-cysteate(1-) [extracellular space] + ATP [cytosol] + H2O [cytosol] => L-cysteate(1-) [cytosol] + ADP [cytosol] + H+ [cytosol] + phosphate [cytosol]. L-cysteate transport via ABC system, encoded by BAC51N_RS05205 and BAC51N_RS05215 and BAC51N_RS05210.
- H+ [extracellular space] + L-leucine [extracellular space] <=> H+ [cytosol] + L-leucine [cytosol]. L-leucine reversible transport via proton symport, encoded by BAC51N_RS20160.
- L-leucine [extracellular space] + Sodium [extracellular space] => L-leucine [cytosol] + Sodium [cytosol]. Transport of L-Leucine via Sodium Symport, encoded by 876283.3.4217_27.peg.
- H+ [extracellular space] + L-lysine [cytosol] => H+ [cytosol] + L-lysine [extracellular space]. L-lysine transport out via proton antiport (cytoplasm to extracellular), encoded by BAC51N_RS04845 or BAC51N_RS02840.
- H+ [extracellular space] + L-lactate [extracellular space] <=> H+ [cytosol] + L-lactate [cytosol]. L-Lactate Reversible Transport via Proton Symport, encoded by WP_003328026.1 or BAC51N_RS09710 or BAC51N_RS04830.
- L-malate [extracellular space] + Sodium [extracellular space] <=> L-malate [cytosol] + Sodium [cytosol]. na1[c]/malate symporter, encoded by BAC51N_RS13755.
- H+ [extracellular space] + L-malate [extracellular space] <=> H+ [cytosol] + L-malate [cytosol]. L-malate reversible transport via proton symport, encoded by BAC51N_RS13755.
- ATP [cytosol] + H2O [cytosol] + Maltohexaose [extracellular space] => ADP [cytosol] + H+ [cytosol] + Maltohexaose [cytosol] + phosphate [cytosol]. maltohexaose transport via ABC system, encoded by BAC51N_RS04725.
- ATP [cytosol] + H2O [cytosol] + maltotriose [extracellular space] => ADP [cytosol] + H+ [cytosol] + maltotriose [cytosol] + phosphate [cytosol]. Maltotriose transport via ABC system (EC 3.6.3), encoded by unknown genes and BAC51N_RS04725 and unknown gene.
- ATP [cytosol] + H2O [cytosol] + Maltose [extracellular space] => ADP [cytosol] + H+ [cytosol] + Maltose [cytosol] + phosphate [cytosol]. maltose transport via ABC system (EC 3.6.3.19), encoded by BAC51N_RS04725 or (BAC51N_RS11740 or BAC51N_RS07745) or (BAC51N_RS17625 and BAC51N_RS17630 and BAC51N_RS17635).
- Maltose [extracellular space] + Phosphoenolpyruvate [cytosol] => Maltose 6-phosphate [cytosol] + Pyruvate [cytosol]. maltose transport via PEP:Pyr PTS, encoded by BAC51N_RS00345 and BAC51N_RS18435 and BAC51N_RS00345 and unknown gene.
- 2 H+ [extracellular space] + L-malate [extracellular space] => 2 H+ [cytosol] + L-malate [cytosol]. Malate transport via proton symport (2 H), encoded by BAC51N_RS14540.
- ATP [cytosol] + H2O [cytosol] + mannotriose (beta-1,4) [extracellular space] => ADP [cytosol] + H+ [cytosol] + mannotriose (beta-1,4) [cytosol] + phosphate [cytosol]. mannotriose transport via ABC transporter, no gene assigned.
- H+ [extracellular space] + Melibiose [extracellular space] <=> H+ [cytosol] + Melibiose [cytosol]. Melibiose transport in via symport, reversible, encoded by BAC51N_RS03085.
- ATP [cytosol] + H2O [cytosol] + L-methionyl-L-alanine [extracellular space] => ADP [cytosol] + H+ [cytosol] + L-methionyl-L-alanine [cytosol] + phosphate [cytosol]. L-methionyl-L-alanine transport via ABC system, encoded by (BAC51N_RS03520 or BAC51N_RS02610 or BAC51N_RS06490) or (BAC51N_RS03530 or BAC51N_RS03555 or BAC51N_RS06460) or (BAC51N_RS06465 or BAC51N_RS03525) or (BAC51N_RS03540 or BAC51N_RS06470 or BAC51N_RS02605).
- ATP [cytosol] + H2O [cytosol] + D-Methionine [extracellular space] => ADP [cytosol] + H+ [cytosol] + D-Methionine [cytosol] + phosphate [cytosol]. D-methionine transport via ABC system, encoded by unknown gene and (BAC51N_RS07670 or WP_004430029.1 or BAC51N_RS05345 or WP_003327018.1) and BAC51N_RS07665.
- ATP [cytosol] + H2O [cytosol] + L-Methionine Sulfoxide [extracellular space] => ADP [cytosol] + H+ [cytosol] + L-Methionine Sulfoxide [cytosol] + phosphate [cytosol]. L-methionine S-oxide transport via ABC system, encoded by (BAC51N_RS05345 or WP_003327018.1 or WP_004430029.1 or BAC51N_RS07670) and unknown gene and BAC51N_RS07665.
- ATP [cytosol] + H2O [cytosol] + L-methionine-R-sulfoxide [extracellular space] => ADP [cytosol] + H+ [cytosol] + L-methionine-R-sulfoxide [cytosol] + phosphate [cytosol]. L-methionine R-oxide transport via ABC system, encoded by BAC51N_RS07665 and (BAC51N_RS07670 or WP_004430029.1 or BAC51N_RS05345 or WP_003327018.1) and unknown gene.
- ATP [cytosol] + H2O [cytosol] + L-methionine [extracellular space] => ADP [cytosol] + H+ [cytosol] + L-methionine [cytosol] + phosphate [cytosol]. L-methionine transport via ABC system, encoded by 876283.3.1110_25.peg or 876283.3.1608_23.peg or 876283.3.1609_24.peg or 876283.3.1610_25.peg or 876283.3.2934_23.peg or 876283.3.3702_23.peg.
- H+ [extracellular space] + L-methionine [extracellular space] <=> H+ [cytosol] + L-methionine [cytosol]. L-methionine reversible transport via proton symport, encoded by 876283.3.868.peg.
- Menaquinone 8 [cytosol] <=> Menaquinone 8 [extracellular space]. Menaquinone Secretion/ Uptake (Menaquinone 8), no gene assigned.
- D-Mannitol [extracellular space] + Phosphoenolpyruvate [cytosol] => D-Mannitol 1-phosphate [cytosol] + Pyruvate [cytosol]. mannitol transport via PEP:Pyr PTS, encoded by unknown gene and (BAC51N_RS19460 or BAC51N_RS19465) and BAC51N_RS19460 and BAC51N_RS18435 and (BAC51N_RS19460 or BAC51N_RS19465).
- ATP [cytosol] + H2O [cytosol] + Mn2+ [extracellular space] => ADP [cytosol] + H+ [cytosol] + Mn2+ [cytosol] + phosphate [cytosol]. manganese transport via ABC system (EC 3.6.3.35), encoded by BAC51N_RS14135 and BAC51N_RS14125 and BAC51N_RS14130 and BAC51N_RS14120.
- H+ [extracellular space] + Mn2+ [extracellular space] => H+ [cytosol] + Mn2+ [cytosol]. manganese transport in via proton symport, encoded by BAC51N_RS11060.
- ATP [cytosol] + H2O [cytosol] + Molybdate [extracellular space] => ADP [cytosol] + H+ [cytosol] + Molybdate [cytosol] + phosphate [cytosol]. molybdate transport via ABC system (EC 3.6.3.29), encoded by BAC51N_RS05050.
- ATP [cytosol] + H2O [cytosol] + 3-(n-Morpholino)Propanesulfonic Acid [extracellular space] => ADP [cytosol] + H+ [cytosol] + 3-(n-Morpholino)Propanesulfonic Acid [cytosol] + phosphate [cytosol]. MOPS transport via ABC system, encoded by BAC51N_RS05210 and BAC51N_RS05215 and BAC51N_RS05205.
- ATP [cytosol] + H2O [cytosol] + methanesulfonate [extracellular space] => ADP [cytosol] + H+ [cytosol] + methanesulfonate [cytosol] + phosphate [cytosol]. methanesulfonate transport via ABC system (periplasm), encoded by BAC51N_RS05205 and BAC51N_RS05215 and BAC51N_RS05210.
- Nicotinate [extracellular space] => Nicotinate [cytosol]. Uptake of Nicotinic Acid, encoded by 876283.3.1011.peg or 876283.3.176.peg.
- H+ [extracellular space] + Sodium [cytosol] => H+ [cytosol] + Sodium [extracellular space]. sodium transport out via proton antiport, encoded by BAC51N_RS05725 or (BAC51N_RS08085 or AAHT65_RS02605 or BAC51N_RS03425) or ((WP_003325561.1 or WP_003327783.1 or BAC51N_RS05645) and (BAC51N_RS08085 or BAC51N_RS03425 or AAHT65_RS02605)).
- Ammonium [extracellular space] <=> Ammonium [cytosol]. Transport of Ammonium ion (EC 3.2.1.18), no gene assigned.
- H+ [extracellular space] + Nitrate [extracellular space] => H+ [cytosol] + Nitrate [cytosol]. nitrate transport in via proton symport, encoded by BAC51N_RS08905.
- Nitrite [cytosol] + Nitrate [extracellular space] => Nitrite [extracellular space] + Nitrate [cytosol]. nitrate transport in via nitrite antiport, encoded by 876283.3.1880_9.peg or 876283.3.2764_9.peg.
- O2 [extracellular space] => O2 [cytosol]. O2 transport in via diffusion, no gene assigned.
- H+ [extracellular space] + octadecanoate (n-C18:0) [extracellular space] => H+ [cytosol] + octadecanoate (n-C18:0) [cytosol]. Octadecanoate transport via proton symport, no gene assigned.
- oxalate(2-) [cytosol] => oxalate(2-) [extracellular space]. Oxalate secretion by diffusion, no gene assigned.
- ATP [cytosol] + H2O [cytosol] + Lead [cytosol] => ADP [cytosol] + H+ [cytosol] + Lead [extracellular space] + phosphate [cytosol]. Lead (Pb+2) ABC transporter, encoded by BAC51N_RS18400 or BAC51N_RS08135 or BAC51N_RS08130.
- Pimelate [extracellular space] <=> Pimelate [cytosol]. pimelate transport via diffusion, reversible, no gene assigned.
- ATP [cytosol] + H2O [cytosol] + phosphate [extracellular space] => ADP [cytosol] + H+ [cytosol] + 2 phosphate [cytosol]. phosphate transport via ABC system (EC 3.6.3.27), encoded by BAC51N_RS16070 and BAC51N_RS16080 and BAC51N_RS16075 and (BAC51N_RS16085 or BAC51N_RS16090).
- H+ [extracellular space] + phosphate [extracellular space] => H+ [cytosol] + phosphate [cytosol]. PIt6b irreversible, encoded by BAC51N_RS06405.
- 3 Sodium [extracellular space] + phosphate [extracellular space] => 3 Sodium [cytosol] + phosphate [cytosol]. PIt7ir, encoded by BAC51N_RS15865.
- Sodium [extracellular space] + (R)-Pantothenate [extracellular space] => Sodium [cytosol] + (R)-Pantothenate [cytosol]. Pantothenate sodium symporter, encoded by 876283.3.1895.peg or 876283.3.3717_1.peg.
- H+ [cytosol] + Diphosphate [cytosol] => H+ [extracellular space] + Diphosphate [extracellular space]. Diphosphate export via proton symport, encoded by BAC51N_RS06405.
- ATP [cytosol] + H2O [cytosol] + L-proline [extracellular space] => ADP [cytosol] + H+ [cytosol] + phosphate [cytosol] + L-proline [cytosol]. L-proline transport via ABC system, encoded by BAC51N_RS13665 or BAC51N_RS13670.
- Sodium [extracellular space] + L-proline [extracellular space] <=> Sodium [cytosol] + L-proline [cytosol]. proline transporter, encoded by BAC51N_RS17815.
- H+ [extracellular space] + Riboflavin [extracellular space] <=> H+ [cytosol] + Riboflavin [cytosol]. riboflavin transport in via proton symport reversible, encoded by BAC51N_RS18730.
- ATP [cytosol] + H2O [cytosol] + Riboflavin [extracellular space] => ADP [cytosol] + H+ [cytosol] + phosphate [cytosol] + Riboflavin [cytosol]. Riboflavin Transport (ATP Dependent), encoded by 876283.3.3919.peg.
- Phosphoenolpyruvate [cytosol] + Salicin [extracellular space] => Pyruvate [cytosol] + Salicin 6-phosphate [cytosol]. salicin transport via PEP:Pyr PTS, encoded by BAC51N_RS08580 and BAC51N_RS18435 and BAC51N_RS08580 and BAC51N_RS08580 and unknown gene.
- L-Sorbitol (iMM904) [extracellular space] <=> L-Sorbitol (iMM904) [cytosol]. L-sorbitol transport via passive diffusion, encoded by BAC51N_RS18100.
- Phosphoenolpyruvate [cytosol] + D-glucitol [extracellular space] => Pyruvate [cytosol] + D-Sorbitol 6-phosphate [cytosol]. D sorbitol transport via PEPPyr PTS, encoded by unknown genes and BAC51N_RS18435 and unknown genes.
- H+ [extracellular space] + D-glucitol [extracellular space] <=> H+ [cytosol] + D-glucitol [cytosol]. D sorbitol transport in via proton symport, encoded by BAC51N_RS18100.
- H+ [extracellular space] + L-serine [extracellular space] <=> H+ [cytosol] + L-serine [cytosol]. L-serine reversible transport via proton symport, encoded by BAC51N_RS11475 or BAC51N_RS02340.
- H+ [extracellular space] + sulfate [extracellular space] <=> H+ [cytosol] + sulfate [cytosol]. sulfate transport in via proton symport, encoded by BAC51N_RS01295 or (BAC51N_RS09505 or BAC51N_RS10685).
- ATP [cytosol] + H2O [cytosol] + Stachyose [extracellular space] => ADP [cytosol] + H+ [cytosol] + phosphate [cytosol] + Stachyose [cytosol]. stachyose transport via ABC system (import), no gene assigned.
- 2 H+ [extracellular space] + Succinate [extracellular space] => 2 H+ [cytosol] + Succinate [cytosol]. succinate transport via proton symport (2 H), encoded by BAC51N_RS14540.
- H+ [extracellular space] + Succinate [extracellular space] <=> H+ [cytosol] + Succinate [cytosol]. succinate transport via proton symport, no gene assigned.
- Phosphoenolpyruvate [cytosol] + Sucrose [extracellular space] => Pyruvate [cytosol] + Sucrose 6-phosphate [cytosol]. sucrose transport via PEP:Pyr PTS (EC 2.7.1.69), encoded by (BAC51N_RS14410 or BAC51N_RS12740) and BAC51N_RS18435 and (BAC51N_RS14410 or BAC51N_RS12740) and unknown gene.
- ATP [cytosol] + H2O [cytosol] + sulfoacetate [extracellular space] => ADP [cytosol] + H+ [cytosol] + phosphate [cytosol] + sulfoacetate [cytosol]. sulfoacetate transport via ABC system, encoded by BAC51N_RS05205 and BAC51N_RS05210 and BAC51N_RS05215.
- ATP [cytosol] + H2O [cytosol] + Taurine [extracellular space] => ADP [cytosol] + H+ [cytosol] + phosphate [cytosol] + Taurine [cytosol]. taurine transport via ABC system (EC 3.6.3.36), encoded by BAC51N_RS05205 and BAC51N_RS05210 and BAC51N_RS05215.
- ATP [cytosol] + H2O [cytosol] + Thiamin [extracellular space] => ADP [cytosol] + H+ [cytosol] + phosphate [cytosol] + Thiamin [cytosol]. thiamine transport via ABC system, encoded by 876283.3.2955_25.peg or 876283.3.2956_24.peg.
- Phosphoenolpyruvate [cytosol] + Trehalose [extracellular space] => Pyruvate [cytosol] + alpha,alpha-Trehalose 6-phosphate [cytosol]. trehalose transport via PEP:Pyr PTS (EC 2.7.1.69), encoded by BAC51N_RS18435 and BAC51N_RS00130 and unknown gene and BAC51N_RS00130.
- H+ [extracellular space] + L-tryptophan [extracellular space] <=> H+ [cytosol] + L-tryptophan [cytosol]. L-tryptophan reversible transport via proton symport, encoded by 876283.3.2196_18.peg.
- H+ [extracellular space] + uracil [extracellular space] => H+ [cytosol] + uracil [cytosol]. uracil transport in via proton symport, encoded by BAC51N_RS01245.
- H+ [extracellular space] + L-valine [extracellular space] <=> H+ [cytosol] + L-valine [cytosol]. L-valine reversible transport via proton symport, encoded by BAC51N_RS20160.
- Sodium [extracellular space] + L-valine [extracellular space] => Sodium [cytosol] + L-valine [cytosol]. L-Valine Transport in via Sodium Symport, encoded by 876283.3.4217_27.peg.
- H+ [extracellular space] + Xanthine [extracellular space] => H+ [cytosol] + Xanthine [cytosol]. xanthine transport in via proton symport, encoded by 876283.3.4022.peg.
- ATP [cytosol] + H2O [cytosol] + aldehydo-D-xylose [extracellular space] => ADP [cytosol] + H+ [cytosol] + phosphate [cytosol] + aldehydo-D-xylose [cytosol]. D-xylose transport via ABC system, no gene assigned.
- ATP [cytosol] + H2O [cytosol] + Zinc [extracellular space] => ADP [cytosol] + H+ [cytosol] + phosphate [cytosol] + Zinc [cytosol]. zinc transport via ABC system (EC 3.6.3.5), encoded by BAC51N_RS04720 and unknown gene and BAC51N_RS04730.
- Chloride [extracellular space] <=> Chloride [cytosol]. Major Facilitator(MFS) TCDB:2.A.1.14.6, no gene assigned.
- 7-Aminoclonazepam [extracellular space] <=> 7-Aminoclonazepam [cytosol]. 7-Aminoclonazepam transport, reversible, hypothetical reaction, no gene assigned.
- 7-Amino Nitrozepam [extracellular space] <=> 7-Amino Nitrozepam [cytosol]. 7-Amino Nitrozepam transport, reversible, hypothetical reaction, no gene assigned.
- Chloramphenicol [extracellular space] <=> Chloramphenicol [cytosol]. Chloramphenicol transport, reversible, hypothetical reaction, no gene assigned.
- Clonazepam [extracellular space] <=> Clonazepam [cytosol]. Clonazepam transport, reversible, hypothetical reaction, no gene assigned.
- Nitrosochloramphenicol [extracellular space] <=> Nitrosochloramphenicol [cytosol]. Nitrosochloramphenicol transport, reversible, hypothetical reaction, no gene assigned.
- Nitrazepam, Benzalin, Neozepam [extracellular space] <=> Nitrazepam, Benzalin, Neozepam [cytosol]. Nitrazepam transport, reversible, hypothetical reaction, no gene assigned.
- ATP [cytosol] + Cu2+ [extracellular space] + H2O [cytosol] => ADP [cytosol] + Cu2+ [cytosol] + H+ [cytosol] + phosphate [cytosol]. Copper transport via ABC system (EC 3.6.3.4), encoded by BAC51N_RS08130 or BAC51N_RS08135 or WP_003326922.1 or BAC51N_RS18400.
- ATP [cytosol] + Cu2+ [cytosol] + H2O [cytosol] => ADP [cytosol] + Cu2+ [extracellular space] + H+ [cytosol] + phosphate [cytosol]. Copper export via ATPase (EC 3.6.3, 3.6.3.4), encoded by BAC51N_RS08130 or BAC51N_RS08135 or BAC51N_RS18400 or WP_003326922.1.
- D-Glutamate [extracellular space] + H+ [cytosol] + D-Mannose [cytosol] <=> D-Glutamate [cytosol] + H+ [extracellular space] + D-Mannose [extracellular space]. glucose/mannose:H+ permease, encoded by BAC51N_RS10705.
- D-Mannose [extracellular space] + Phosphoenolpyruvate [cytosol] => D-Mannose 6-phosphate [cytosol] + Pyruvate [cytosol]. D-mannose transport via PEP:Pyr PTS, encoded by BAC51N_RS15010 and unknown gene and BAC51N_RS15010 and BAC51N_RS15010 and BAC51N_RS18435.
- H+ [extracellular space] + D-Mannose [extracellular space] <=> H+ [cytosol] + D-Mannose [cytosol]. D-mannose transport in via proton symport reversible, encoded by BAC51N_RS10705.
- Fumarate [cytosol] <=> Fumarate [extracellular space]. Fumarate transport via diffusion, encoded by BAC51N_RS14525.
- Fumarate [extracellular space] + 2 H+ [extracellular space] => Fumarate [cytosol] + 2 H+ [cytosol]. Fumarate transport via proton symport (2 H), encoded by BAC51N_RS14540.
- potassium [extracellular space] <=> potassium [cytosol]. potassium transport via uniport reversible (facilitated diffusion), no gene assigned.
- H+ [extracellular space] + potassium [cytosol] => H+ [cytosol] + potassium [extracellular space]. potassium proton antiporter irreversible, encoded by BAC51N_RS18225 or BAC51N_RS04925 or (BAC51N_RS16645 or BAC51N_RS04930 or BAC51N_RS14360).
- ATP [cytosol] + H2O [cytosol] + magnesium [extracellular space] => ADP [cytosol] + H+ [cytosol] + magnesium [cytosol] + phosphate [cytosol]. magnesium transport via ABC system (EC 3.6.3.2), no gene assigned.
- magnesium [cytosol] <=> magnesium [extracellular space]. magnesium transport in/out via permease (no H+), encoded by (WP_003325425.1 or WP_003327359.1) or (BAC51N_RS16190 or BAC51N_RS00250 or WP_004430503.1).
- ATP [cytosol] + H2O [cytosol] + D-ribose [cytosol] => ADP [cytosol] + H+ [cytosol] + phosphate [cytosol] + D-ribose [extracellular space]. D-ribose transport out via ABC system, encoded by BAC51N_RS07060 and BAC51N_RS07070 and BAC51N_RS07075 and BAC51N_RS07065.
- ATP [cytosol] + H2O [cytosol] + D-ribose [extracellular space] => ADP [cytosol] + H+ [cytosol] + phosphate [cytosol] + D-ribose [cytosol]. D-ribose transport via ABC system (EC 3.6.3.17), encoded by BAC51N_RS07060 and BAC51N_RS07070 and BAC51N_RS07075 and BAC51N_RS07065.